KBase model GCF_000334405.1: genome-scale metabolic model of Blattabacterium sp. (Blatta orientalis) str. Tarazona

The model has 667 reactions, 694 metabolites and 287 genes. Metabolites by compartment: cytosol 671, extracellular space 23.
The model file names no subsystems; reactions are grouped by the subsystem or pathway that their identifiers have in BiGG, VMH, KEGG or MetaCyc, so a group may be only a fragment of its pathway.

Subsystems (reactions, genes):
- Reactions with no subsystem: 166, 107
- Purine metabolism: 34, 18
- Glycerophospholipid metabolism: 31, 4
- Fatty acid biosynthesis: 28, 8
- Pyrimidine metabolism: 25, 18
- Exchange and demand reactions: 24, 0
- Phenylalanine, tyrosine and tryptophan biosynthesis: 19, 15
- Lipopolysaccharide biosynthesis: 18, 1
- Glycine, serine and threonine metabolism: 17, 14
- Porphyrin and chlorophyll metabolism: 15, 2
- Ubiquinone and other terpenoid-quinone biosynthesis: 14, 8
- Folate biosynthesis: 13, 6
- Transport: 13, 2
- Valine, leucine and isoleucine degradation: 12, 3
- Glycolysis / Gluconeogenesis: 10, 11
- Histidine metabolism: 10, 8
- Pantothenate and CoA biosynthesis: 10, 4
- Arginine and proline metabolism: 10, 7
- Alanine, aspartate and glutamate metabolism: 10, 6
- Lipopolysaccharide Biosynthesis / Recycling: 10, 0
- Riboflavin metabolism: 9, 5
- Valine, leucine and isoleucine biosynthesis: 9, 5
- Terpenoid backbone biosynthesis: 9, 4
- Nicotinate and nicotinamide metabolism: 9, 5
- Vitamin B6 metabolism: 8, 6
- One carbon pool by folate: 7, 4
- Citrate cycle (TCA cycle): 6, 6
- Lysine biosynthesis: 6, 3
- Pentose phosphate pathway: 6, 4
- Cysteine and methionine metabolism: 5, 5
- Peptidoglycan biosynthesis: 5, 3
- Thiamine metabolism: 5, 1
- Oxidative Phosphorylation: 4, 4
- Sulfur metabolism: 4, 2
- Streptomycin biosynthesis: 4, 2
- Amino sugar and nucleotide sugar metabolism: 4, 2
- Cofactor and Prosthetic Group Biosynthesis: 4, 1
- Transport, Inner Membrane: 3, 2
- Inorganic Ion Transport and Metabolism: 3, 1
- D-Glutamine and D-glutamate metabolism: 3, 3
- Fatty Acid Degradation: 3, 0
- Transport, Vacuolar: 2, 1
- Methane metabolism: 2, 2
- Carbon fixation in photosynthetic organisms: 2, 3
- superpathway of chorismate metabolism: 2, 1
- Citric Acid Cycle: 2, 2
- Glutathione metabolism: 2, 1
- aerobic respiration I (cytochrome c): 2, 3
- Nitrogen metabolism: 2, 0
- beta-Alanine metabolism: 2, 0
- Glyoxylate and dicarboxylate metabolism: 2, 0
- D-Alanine metabolism: 2, 0
- Lipid A-core biosynthesis (E. coli K-12): 2, 0
- (aminomethyl)phosphonate degradation: 1, 1
- Cysteine Metabolism: 1, 1
- Purine and Pyrimidine Biosynthesis: 1, 1
- Transport, Outer Membrane Porin: 1, 1
- glycerol degradation I: 1, 1
- superoxide radicals degradation: 1, 1
- Lysine degradation: 1, 0
- rubber biosynthesis: 1, 1
- Fructose and mannose metabolism: 1, 1
- ATP biosynthesis: 1, 5
- Pyruvate metabolism: 1, 1
- Carbon fixation pathways in prokaryotes: 1, 2
- superpathway of cytosolic glycolysis (plants), pyruvate dehydrogenase and TCA cycle: 1, 3
- Channel-type facilitator: 1, 1
- Nucleotide Metabolism: 1, 1
- superpathway of histidine, purine, and pyrimidine biosynthesis: 1, 1
- Phenylalanine metabolism: 1, 2
- Teichoic acid biosynthesis: 1, 0
- Fatty Acid Metabolism: 1, 0
- hydrogen oxidation III (anaerobic, NADP): 1, 0
- Alternate Carbon Metabolism: 1, 0
- superpathway of phospholipid biosynthesis I (bacteria): 1, 0
- Fatty acid synthesis: 1, 0
- Nucleotides and nucleic acids: 1, 0
- superpathway of (Kdo)2-lipid A biosynthesis: 1, 0
- Valine, leucine, and isoleucine metabolism: 1, 0
- Pentose and glucuronate interconversions: 1, 0
- mixed acid fermentation: 1, 0
- Toluene degradation: 1, 0
- UTP and CTP dephosphorylation II: 1, 0
- Cell wall biosynthesis: 1, 0
- Nucleotide Salvage Pathway: 1, 0
- L-lysine biosynthesis I: 1, 0
- Cell Envelope Biosynthesis: 1, 0
- Threonine and Lysine Metabolism: 1, 0
- Transport, extracellular: 1, 0
- Synthesis and degradation of ketone bodies: 1, 0
- superpathway of purines degradation in plants: 1, 0

Biomass reaction GramNegativeBiomass auto biomass: 35.5403 H2O + 40.1102 ATP + 0.00309647 NAD + 0.00309647 NADP + 0.00309647 CoA + 0.00309647 FAD + 0.00309647 Pyridoxal phosphate + 0.00309647 S-Adenosyl-L-methionine + 0.219088 L-Glutamate + 0.00309647 Heme + 0.00309647 Mn2+ + 0.50987 Glycine + 0.00309647 Zn2+ + 0.427934 L-Alanine + 0.135407 GTP + 0.285438 L-Lysine + 0.200831 L-Aspartate + 0.00309647 GSH + 0.00309647 Sulfate + 0.246697 L-Arginine + 0.0841036 CTP + 0.219088 L-Glutamine + 0.179456 L-Serine + 0.00309647 TPP + 0.00309647 Cu2+ + 0.127801 L-Methionine + 0.0908319 UTP + 0.00309647 Ca2+ + 0.0472019 L-Tryptophan + 0.154519 L-Phenylalanine + 0.120677 L-Tyrosine + 0.0761465 L-Cysteine + 0.00309647 Tetrahydrofolate + 0.00309647 Cl- + 0.375389 L-Leucine + 0.0230109 dATP + 0.00309647 Putrescine + 0.0792636 L-Histidine + 0.184355 L-Proline + 0.200831 L-Asparagine + 0.00309647 Co2+ + 0.352233 L-Valine + 0.211073 L-Threonine + 0.00309647 Calomide + 0.00309647 10-Formyltetrahydrofolate + 0.00309647 K+ + 0.00309647 Riboflavin + 0.0090377 dGTP + 0.00309647 Mg + 0.00309647 Spermidine + 0.241799 L-Isoleucine + 0.00309647 5-Methyltetrahydrofolate + 0.0090377 dCTP + 0.0230109 TTP + 0.00309647 Siroheme + 0.0250106 Bactoprenyl diphosphate + 0.00309647 Fe2+ + 0.00309647 fe3 + 0.00309647 ACP + 0.00309647 2-Demethylmenaquinone 8 + 0.0250106 core oligosaccharide lipid A + 0.00309647 Menaquinone 8 + 0.010648 phosphatidylethanolamine dioctadecanoyl + 0.010648 Phosphatidylglycerol dioctadecanoyl + 0.00309647 Ubiquinone-8 + 0.0250106 Peptidoglycan polymer (n subunits) + 0.010648 Diisoheptadecanoylphosphatidylethanolamine + 0.010648 Dianteisoheptadecanoylphosphatidylethanolamine + 0.010648 Diisoheptadecanoylphosphatidylglycerol + 0.010648 Dianteisoheptadecanoylphosphatidylglycerol + 0.010648 Stearoylcardiolipin (B. subtilis) + 0.010648 Isoheptadecanoylcardiolipin (B. subtilis) + 0.010648 Anteisoheptadecanoylcardiolipin (B. subtilis) + Protein biosynthesis + DNA replication + RNA transcription => 40 ADP + 39.9969 Phosphate + 0.484615 PPi + 40 H+ + 0.00309647 Dimethylbenzimidazole + 0.00309647 Cobinamide + Biomass + 0.00309647 apo-ACP + 0.0250106 Peptidoglycan polymer (n-1 subunits)